Path2Models BMID000000140948: Reactions with no subsystem (part 3 of 4)
Organism: Bifidobacterium longum (strain DJO10A)
538 reactions and 311 genes.

289. MNXR55347_i, EC 6.2.1.3
   diphosphate(3-) + AMP + α-linolenoyl-CoA ⇌ CoA + ATP + alpha-linolenate  (intracellular)
   Genes: MetaCyc_GJB4_414_MONOMER or MetaCyc_GJB4_611_MONOMER or MetaCyc_GJB4_1041_MONOMER or MetaCyc_GJB4_1995_MONOMER

290. MNXR22341_i, EC 6.2.1.3
   diphosphate(3-) + AMP + 3-[(3aS,4S,7aS)-7a-methyl-1,5-dioxo-octahydro-1H-inden-4-yl]propanoyl-CoA ⇌ CoA + ATP + 9,17-dioxo-1,2,3,4,10,19-hexanorandrostan-5-oate  (intracellular)
   Genes: MetaCyc_GJB4_414_MONOMER or MetaCyc_GJB4_611_MONOMER or MetaCyc_GJB4_1041_MONOMER or MetaCyc_GJB4_1995_MONOMER

291. MNXR64141_i, EC 6.2.1.-
   diphosphate(3-) + AMP + a 3-methyl-branched 2,3,4-saturated fatty acyl-CoA ⇌ CoA + ATP + a 3-methyl-branched 2,3,4-saturated fatty acid  (intracellular)
   Genes: MetaCyc_GJB4_414_MONOMER or MetaCyc_GJB4_611_MONOMER or MetaCyc_GJB4_1041_MONOMER or MetaCyc_GJB4_1995_MONOMER

292. MNXR2015_i, EC 6.2.1.3
   diphosphate(3-) + AMP + linoleoyl-CoA(4-) ⇌ CoA + linoleate + ATP  (intracellular)
   Genes: MetaCyc_GJB4_414_MONOMER or MetaCyc_GJB4_611_MONOMER or MetaCyc_GJB4_1041_MONOMER or MetaCyc_GJB4_1995_MONOMER

293. RXN66-483
   a 2-methyl branched 2,3,4-saturated fatty acid: + CoA + ATP ⇌ a 2-methyl branched 2,3,4-saturated fatty acyl-CoA: + diphosphate(3-) + AMP  (intracellular)
   Genes: MetaCyc_GJB4_414_MONOMER or MetaCyc_GJB4_611_MONOMER or MetaCyc_GJB4_1041_MONOMER or MetaCyc_GJB4_1995_MONOMER

294. MNXR24870_i, EC 2.7.7.59
   diphosphate(3-) + a uridylylated PII protein ⇌ a PII protein + UTP (3-)  (intracellular)
   Genes: MetaCyc_GJB4_1273_MONOMER

295. MNXR14429_i, EC 3.1.3.2, 3.6.1.29, 3.6.1.5
   H(+) + 2 H(+) + UMP(2-) + 2 phosphate ⇌ UTP (3-) + 2 H2O  (intracellular)

296. MNXR24364_i
   H2O + an oxidized flavodoxin + dUTP(3-) ⇌ UTP (3-) + a reduced flavodoxin  (intracellular)

297. MNXR24363_i
   H2O + dCTP(3-) + an oxidized flavodoxin ⇌ a reduced flavodoxin + CTP(3-)  (intracellular)

298. MNXR9881_i, EC 3.6.1.5
   2 H2O + CTP(3-) ⇌ H(+) + 2 H(+) + CMP + 2 phosphate  (intracellular)

299. diphosphate phosphohydrolase, EC 3.6.1.1
   H(+) + 2 phosphate ⇌ diphosphate(3-) + H2O  (intracellular)
   Genes: MetaCyc_GJB4_1229_MONOMER

300. MNXR14612_i, EC 2.7.7.48, 2.7.7.6
   diphosphate(3-) + RNA ⇌ RNA + ribonucleoside triphosphate  (intracellular)
   Genes: MetaCyc_GJB4_2065_MONOMER or MetaCyc_GJB4_994_MONOMER or MetaCyc_GJB4_995_MONOMER or MetaCyc_GJB4_1795_MONOMER

301. MNXR17217_i, EC 2.7.7.56, 2.7.7.8
   RNA + ribonucleoside diphosphate ⇌ RNA + phosphate  (intracellular)
   Genes: MetaCyc_GJB4_1722_MONOMER or MetaCyc_GJB4_1064_MONOMER or MetaCyc_GJB4_1497_MONOMER

302. MNXR64146_i, EC 6.2.1.-
   diphosphate(3-) + AMP + a (R)-2-hydroxy straight chain 2,3,4-saturated fatty acyl CoA ⇌ CoA + ATP + a (R)-2-hydroxy straight chain 2,3,4-saturated fatty acid  (intracellular)

303. MNXR20176_i, EC 6.3.4.15
   a biotinylated [BCCP monomer] + diphosphate(3-) + AMP ⇌ a [biotin-carboxyl-carrier protein monomer] + ATP + biotin  (intracellular)
   Genes: MetaCyc_GJB4_1686_MONOMER

304. MNXR55148_i
   H(+) + ATP + coenzyme gamma-F420-2(4-) ⇌ H(+) + diphosphate(3-) + coenzyme F390 (adenosine)  (intracellular)
   Genes: MetaCyc_GJB4_1352_MONOMER

305. MNXR63935_i, EC 2.5.1.75
   Dimethylallyl diphosphate + polynucleotide ⇌ diphosphate(3-) + a tRNA containing N6-dimethylallyladenosine  (intracellular)
   Genes: MetaCyc_GJB4_286_MONOMER

306. MNXR55232_i
   2-Amino-4-hydroxy-6-hydroxymethyl-7,8-dihydropteridine diphosphate + 4-(β-D-ribofuranosyl)aminobenzene-5'-phosphate ⇌ 2 H(+) + diphosphate(3-) + 7,8-H2pterin-6-yl-methyl-4-(β-D-ribofuranosyl)aminobenzene 5'-phosphate  (intracellular)
   Genes: MetaCyc_GJB4_1918_MONOMER

307. MNXR63196_i, EC 6.3.4.19
   2 H(+) + diphosphate(3-) + AMP + a [tRNAIle2]-2-lysidine34 ⇌ a [tRNAIle2]-cytidine34 + ATP + L-lysinium(1+)  (intracellular)
   Genes: MetaCyc_GJB4_1913_MONOMER

308. MNXR24306_i, EC 3.1.26.12
   a polycistronic tRNA precursor ⇌ a polycistronic tRNA precursor + a tRNA precursor with a 5' extension and a long 3' trailer  (intracellular)

309. MNXR62989_i, EC 1.1.1.100
   H(+) + NADPH + 3-oxo-docosapentaenoyl-CoA ⇌ NADP(+) + 3-hydroxy-docosapentaenoyl-CoA  (intracellular)
   Genes: MetaCyc_GJB4_1350_MONOMER

310. MNXR62581_i, EC 1.6.5.2
   H(+) + plastoquinone-9 + NADPH ⇌ plastoquinol-9 + NADP(+)  (intracellular)
   Genes: MetaCyc_GJB4_917_MONOMER

311. NADPH:quinone oxidoreductase, EC 1.6.5.10, 1.6.5.2
   H(+) + a quinone + NADPH ⇌ a quinol + NADP(+)  (intracellular)
   Genes: MetaCyc_GJB4_917_MONOMER

312. MNXR9994_i, EC 1.1.1.201
   H(+) + 3alpha,12alpha-dihydroxy-7-oxo-5beta-cholanate + NADPH ⇌ 7-epicholate + NADP(+)  (intracellular)

313. 12beta-hydroxysteroid:NADP+ 12-oxidoreductase, EC 1.1.1.238
   H(+) + 3alpha,7alpha-dihydroxy-12-oxo-5beta-cholanate + NADPH ⇌ 3alpha,7alpha,12beta-trihydroxy-5beta-cholanate + NADP(+)  (intracellular)

314. MNXR20512_i, EC 1.2.1.50
   H(+) + acyl-CoA + NADPH ⇌ CoA + NADP(+) + long-chain aldehydes  (intracellular)
   Genes: MetaCyc_GJB4_1351_MONOMER

315. MNXR62155_i, EC 1.2.1.50
   H(+) + acyl-CoA + NADPH ⇌ CoA + NADP(+) + a very-long-chain aldehyde  (intracellular)
   Genes: MetaCyc_GJB4_1351_MONOMER

316. MNXR64075_i, EC 1.1.1.100
   H(+) + a cis,cis-delta11,23-3-oxo-C42:2-[acp] + NADPH ⇌ a cis,cis-delta11,23-3-hydroxyC42:2-[acp] + NADP(+)  (intracellular)
   Genes: MetaCyc_GJB4_1350_MONOMER

317. MNXR23874_i, EC 1.1.1.100
   H(+) + NADPH + a 3-oxo-dodecanoyl-[acp] ⇌ a (R)-3-hydroxydodecanoyl-[acp] + NADP(+)  (intracellular)
   Genes: MetaCyc_GJB4_1350_MONOMER

318. MNXR23875_i, EC 4.2.1.59
   H2O + a trans dodec-2-enoyl-[acp] ⇌ a (R)-3-hydroxydodecanoyl-[acp]  (intracellular)

319. MNXR64058_i, EC 1.1.1.100
   H(+) + a cis,cis-delta5,17-3-oxo-C36:2-[acp] + NADPH ⇌ a cis,cis-delta5,17-3-hydroxyC36:2[acp] + NADP(+)  (intracellular)
   Genes: MetaCyc_GJB4_1350_MONOMER

320. MNXR64025_i, EC 1.1.1.100
   H(+) + a cis,cis-delta17,35-3-oxo-C54:2-[acp] + NADPH ⇌ a cis,cis-delta17,35-3-hydroxyC54:2-[acp] + NADP(+)  (intracellular)
   Genes: MetaCyc_GJB4_1350_MONOMER

321. MNXR23871_i, EC 1.1.1.100
   H(+) + NADPH + a 3-oxo-decanoyl-[acp] ⇌ NADP(+) + an (R)-3-hydroxydecanoyl-[acp]  (intracellular)
   Genes: MetaCyc_GJB4_1350_MONOMER

322. MNXR20342_i, EC 4.2.1.59
   H2O + a trans-Δ2-decenoyl-[acp] ⇌ an (R)-3-hydroxydecanoyl-[acp]  (intracellular)

323. MNXR64037_i, EC 1.1.1.100
   H(+) + a cis,cis-delta9,21-3-oxo-C40:2-[acp] + NADPH ⇌ a cis,cis-delta9,21-3-hydroxyC40:2-[acp] + NADP(+)  (intracellular)
   Genes: MetaCyc_GJB4_1350_MONOMER

324. MNXR23868_i, EC 1.1.1.100
   H(+) + NADPH + a 3-oxo-octanoyl-[acp] ⇌ a (R)-3-hydroxyoctanoyl-[acp] + NADP(+)  (intracellular)
   Genes: MetaCyc_GJB4_1350_MONOMER

325. MNXR20007_i, EC 4.2.1.59
   H2O + a trans oct-2-enoyl-[acp] ⇌ a (R)-3-hydroxyoctanoyl-[acp]  (intracellular)

326. primary_alcohol:NADP+ oxidoreductase, EC 1.1.1.2, 1.1.1.71
   H(+) + aldehyde + NADPH ⇌ NADP(+) + a primary alcohol  (intracellular)
   Genes: MetaCyc_GJB4_1766_MONOMER

327. MNXR61891_i, EC 3.2.1.31
   acceptor beta-D-glucuronoside + H2O ⇌ a primary alcohol + D-glucuronate  (intracellular)
   Genes: MetaCyc_GJB4_857_MONOMER

328. MNXR63926_i, EC 1.11.1.15
   thioredoxin + alkyl hydroperoxide ⇌ thioredoxin disulfide + H2O + a primary alcohol  (intracellular)
   Genes: MetaCyc_GJB4_576_MONOMER or MetaCyc_GJB4_1453_MONOMER

329. MNXR61450_i, EC 1.11.1.15
   [protein]-disulfide + H2O + a primary alcohol ⇌ alkyl hydroperoxide + 2 peptidyl-cysteine  (intracellular)
   Genes: MetaCyc_GJB4_576_MONOMER or MetaCyc_GJB4_1453_MONOMER

330. MNXR37387_i, EC 1.1.2.8
   a primary alcohol + 2 an oxidized cytochrome c550 ⇌ aldehyde + 2 a reduced cytochrome c550  (intracellular)
   Genes: MetaCyc_GJB4_1766_MONOMER

331. alcohol:azurin oxidoreductase, EC 1.1.9.1
   a primary alcohol + an oxidized azurin ⇌ aldehyde + a reduced azurin  (intracellular)
   Genes: MetaCyc_GJB4_1766_MONOMER

332. MNXR37386_i, EC 1.1.2.7
   2 an oxidized cytochrome cL + a primary alcohol ⇌ 2 a reduced cytochrome cL + aldehyde  (intracellular)
   Genes: MetaCyc_GJB4_1766_MONOMER

333. Glycerophosphodiester glycerophosphohydrolase, EC 3.1.4.46
   H2O + glycerol 1-phosphodiester ⇌ H(+) + sn-glycerol 3-phosphate(2-) + a primary alcohol  (intracellular)
   Genes: MetaCyc_GJB4_1640_MONOMER

334. MNXR62064_i, EC 2.7.8.20
   an MDO-6-(glycerophospho)-D-glucose + 1,2-diacyl-sn-glycerol ⇌ an MDO-O-glucose + sn-glycerol 3-phosphate(2-)  (intracellular)
   Genes: MetaCyc_GJB4_1618_MONOMER or MetaCyc_GJB4_1629_MONOMER or MetaCyc_GJB4_1630_MONOMER

335. MNXR20623_i, EC 2.7.8.21
   an MDO-6-(glycerophospho)-D-glucose + an MDO-O-glucose ⇌ an MDO-6-(glycerophospho)-D-glucose + an MDO-O-glucose  (intracellular)
   Genes: MetaCyc_GJB4_1618_MONOMER or MetaCyc_GJB4_1629_MONOMER or MetaCyc_GJB4_1630_MONOMER

336. MNXR63856_i
   sn-glycerol 1-phosphate(2-) + a diacylglycerol prolipoprotein ⇌ a prolipoprotein + sn-glycerol 3-phosphate(2-)  (intracellular)
   Genes: MetaCyc_GJB4_500_MONOMER

337. MNXR64198_i
   thioredoxin ⇌ thioredoxin disulfide + 2 e(-)  (intracellular)

338. 2'-Deoxyribonucleoside diphosphate:oxidized-thioredoxin 2'-oxidoreductase, EC 1.17.4.1
   thioredoxin + ribonucleoside diphosphate ⇌ thioredoxin disulfide + H2O + 2'-deoxyribonucleoside diphosphate  (intracellular)
   Genes: MetaCyc_GJB4_1511_MONOMER or MetaCyc_GJB4_1513_MONOMER

339. MNXR61965_i, EC 5.3.1.12
   keto-D-fructuronate ⇌ D-glucuronate  (intracellular)

340. MNXR64011_i, EC 1.1.1.100
   H(+) + a cis,cis-delta13,31-3-oxo-C50:2-[acp] + NADPH ⇌ a cis,cis-delta13,31-3-hydroxy C50:2-[acp] + NADP(+)  (intracellular)
   Genes: MetaCyc_GJB4_1350_MONOMER

341. MNXR23878_i, EC 1.1.1.100
   H(+) + NADPH + a 3-oxo-myristoyl-[acp] ⇌ NADP(+) + an (3R)-3-hydroxymyristoyl-[acp]  (intracellular)
   Genes: MetaCyc_GJB4_1350_MONOMER

342. MNXR23879_i, EC 4.2.1.59
   H2O + a trans tetradec-2-enoyl-[acp] ⇌ an (3R)-3-hydroxymyristoyl-[acp]  (intracellular)

343. MNXR64052_i, EC 1.1.1.100
   H(+) + a cis-delta7-3-oxo-C26:1-[acp] + NADPH ⇌ a cis-delta7-3-hydroxyC26:1-[acp] + NADP(+)  (intracellular)
   Genes: MetaCyc_GJB4_1350_MONOMER

344. MNXR64073_i, EC 1.1.1.100
   H(+) + a cis,cis-delta9,27-3-oxo-C46:2-[acp] + NADPH ⇌ a cis,cis-delta9,27-3-hydroxyC46:2-[acp] + NADP(+)  (intracellular)
   Genes: MetaCyc_GJB4_1350_MONOMER

345. MNXR64065_i, EC 1.1.1.100
   H(+) + a cis,cis-delta15,27-3-oxo-C46:2-[acp] + NADPH ⇌ a cis,cis-delta15,27-3-hydroxyC46:2-[acp] + NADP(+)  (intracellular)
   Genes: MetaCyc_GJB4_1350_MONOMER

346. MNXR64059_i, EC 1.1.1.100
   H(+) + a cis,cis-delta19,37-3-oxo-C56:2-[acp] + NADPH ⇌ a cis,cis-delta19,37-3-hydroxy-C56:2-[acp] + NADP(+)  (intracellular)
   Genes: MetaCyc_GJB4_1350_MONOMER

347. MNXR64051_i, EC 1.1.1.100
   H(+) + a cis-delta15-3-oxo-C34:1-[acp] + NADPH ⇌ a cis-delta15-3-hydroxyC34:1-[acp] + NADP(+)  (intracellular)
   Genes: MetaCyc_GJB4_1350_MONOMER

348. MNXR64039_i, EC 1.1.1.100
   H(+) + a cis-delta13-3-oxo-C32:1-[acp] + NADPH ⇌ a cis-delta13-3-hydroxyC32:1-[acp] + NADP(+)  (intracellular)
   Genes: MetaCyc_GJB4_1350_MONOMER

349. MNXR23888_i, EC 1.1.1.100
   H(+) + a 3-oxo-petroslinoyl-[acp] + NADPH ⇌ a (R)-3-hydroxypetroselinoyl-[acp] + NADP(+)  (intracellular)
   Genes: MetaCyc_GJB4_1350_MONOMER

350. MNXR21506_i, EC 1.1.1.100
   H(+) + a 3-oxo-glutaryl-[acp] methyl ester + NADPH ⇌ a 3R-hydroxyglutaryl-[acp] methyl ester + NADP(+)  (intracellular)
   Genes: MetaCyc_GJB4_1350_MONOMER

351. MNXR64079_i, EC 1.1.1.100
   H(+) + a cis,cis-delta17,29-3-oxo-C48:2-[acp] + NADPH ⇌ a cis,cis-delta17,29-3-hydroxyC48:2-[acp] + NADP(+)  (intracellular)
   Genes: MetaCyc_GJB4_1350_MONOMER

352. MNXR64035_i, EC 1.1.1.100
   H(+) + a cis-delta9-3-oxo-C28:1-[acp] + NADPH ⇌ a cis-delta9-3-hydroxyC28:1-[acp] + NADP(+)  (intracellular)
   Genes: MetaCyc_GJB4_1350_MONOMER

353. MNXR64021_i, EC 1.1.1.100
   H(+) + a cis-delta11-3-oxo-C30:1-[acp] + NADPH ⇌ a cis-delta11-3-hydroxyC30:1-[acp] + NADP(+)  (intracellular)
   Genes: MetaCyc_GJB4_1350_MONOMER

354. R02508, EC 2.5.1.48
   H(+) + succinate(2-) + cystathionine ⇌ L-cysteine zwitterion + O-succinyl-L-homoserinate(1-)  (intracellular)
   Genes: BLD_0913

355. MNXR21031_i
   (5-hydroxyindol-3-yl)acetaldehyde + L-cysteine zwitterion ⇌ 5-hydroxyindole thiazolidine carboxylate + H2O  (intracellular)

356. MNXR20243_i, EC 2.5.1.-
   O-phosphonato-L-homoserine(2-) + L-cysteine zwitterion ⇌ L-cystathionine dizwitterion + phosphate  (intracellular)
   Genes: MetaCyc_GJB4_95_MONOMER or MetaCyc_GJB4_100_MONOMER or MetaCyc_GJB4_943_MONOMER or MetaCyc_GJB4_1736_MONOMER or MetaCyc_GJB4_1737_MONOMER

357. MNXR61980_i, EC 2.3.1.46
   CoA + O-succinyl-L-homoserinate(1-) ⇌ L-homoserine zwitterion + succinyl-CoA  (intracellular)
   Genes: MetaCyc_GJB4_1167_MONOMER

358. MNXR64187_i, EC 6.2.1.5
   ADP + phosphate + succinyl-CoA ⇌ CoA + succinate(2-) + ATP  (intracellular)
   Genes: MetaCyc_GJB4_474_MONOMER or MetaCyc_GJB4_475_MONOMER

359. MNXR64188_i, EC 6.2.1.4
   H(+) + CoA + succinate(2-) + GTP ⇌ GDP(2-) + phosphate + succinyl-CoA  (intracellular)
   Genes: MetaCyc_GJB4_474_MONOMER or MetaCyc_GJB4_475_MONOMER

360. MNXR64196_i, EC 2.3.1.117
   H2O + (S)-2,3,4,5-tetrahydrodipicolinate(2-) + succinyl-CoA ⇌ CoA + L-2-succinylamino-6-oxoheptanedioate(3-)  (intracellular)
   Genes: MetaCyc_GJB4_1981_MONOMER

361. MNXR63988_i, EC 1.17.4.-
   H2O + dGDP + an oxidized NrdH glutaredoxin-like protein ⇌ GDP(2-) + a reduced NrdH glutaredoxin-like protein  (intracellular)

362. MNXR63987_i, EC 1.17.4.-
   H2O + dADP + an oxidized NrdH glutaredoxin-like protein ⇌ ADP + a reduced NrdH glutaredoxin-like protein  (intracellular)

363. MNXR62119_i, EC 1.17.4.-
   CDP + an oxidized NrdH glutaredoxin-like protein ⇌ H2O + dCDP + a reduced NrdH glutaredoxin-like protein  (intracellular)

364. MNXR63986_i, EC 1.17.4.-
   UDP + a reduced NrdH glutaredoxin-like protein ⇌ H2O + dUDP + an oxidized NrdH glutaredoxin-like protein  (intracellular)

365. Itaconate:CoA ligase (GDP-forming), EC 6.2.1.4
   H(+) + CoA + itaconate(2-) + GTP ⇌ itaconyl-CoA(5-) + GDP(2-) + phosphate  (intracellular)
   Genes: MetaCyc_GJB4_474_MONOMER or MetaCyc_GJB4_475_MONOMER

366. MNXR23192_i
   H(+) + HSO(3)(-) ⇌ HSO(3)(-)  (intracellular)

367. S-adenosyl-L-methionine:chloride adenosyltransferase, EC 2.5.1.94
   5'-chloro-5'-deoxyadenosine + L-methionine zwitterion ⇌ S-adenosyl-L-methionine + Cl(-)  (intracellular)

368. S-Adenosyl-L-methionine:unsaturated-phospholipid methyltransferase (cyclizing), EC 2.1.1.79
   H(+) + S-adenosyl-L-homocysteine + a phospholipid cyclopropane fatty acid ⇌ a phospholipid olefinic fatty acid + S-adenosyl-L-methionine  (intracellular)
   Genes: MetaCyc_GJB4_1905_MONOMER

369. MNXR57541_i, EC 2.1.1.221
   H(+) + S-adenosyl-L-homocysteine + N1-methylguanine9 in tRNA ⇌ guanine9 in tRNA + S-adenosyl-L-methionine  (intracellular)
   Genes: MetaCyc_GJB4_1118_MONOMER

370. MNXR57540_i, EC 2.1.1.228
   H(+) + S-adenosyl-L-homocysteine + N1-methylguanine37 in tRNA ⇌ guanine37 in tRNA + S-adenosyl-L-methionine  (intracellular)
   Genes: MetaCyc_GJB4_1118_MONOMER

371. MNXR49698_i, EC 2.1.1.-
   S-adenosyl-L-homocysteine + a methylated methyl acceptor ⇌ S-adenosyl-L-methionine + a demethylated methyl acceptor  (intracellular)

372. MNXR57577_i, EC 4.1.99.17
   3 H(+) + 5'-deoxyadenosine + formate + L-methionine zwitterion + 4-amino-2-methyl-5-phosphonatomethylpyrimidine(2-) + carbon monoxide ⇌ S-adenosyl-L-methionine + 5-amino-1-(5-phosphonato-D-ribosyl)imidazol-3-ium  (intracellular)
   Genes: MetaCyc_GJB4_133_MONOMER

373. S-adenosyl-L-methionine:(E)-prop-1-ene-1,2,3-tricarboxylate 2'-O-methyltransferase, EC 2.1.1.144
   trans-aconitate(3-) + S-adenosyl-L-methionine ⇌ S-adenosyl-L-homocysteine + (2E)-3-(methoxycarbonyl)pent-2-enedioate(2-)  (intracellular)
   Genes: MetaCyc_GJB4_77_MONOMER

374. MNXR61744_i, EC 3.4.11.18
   H2O + a protein with N-terminal methionine ⇌ L-methionine zwitterion + a peptide  (intracellular)
   Genes: MetaCyc_GJB4_1979_MONOMER

375. MNXR61742_i, EC 3.4.11.15, 3.4.11.20, 3.4.11.21, 3.4.11.3, 3.4.11.6, 3.4.18.1, 3.4.21.-, 3.4.21.1, 3.4.21.10, 3.4.21.100, 3.4.21.102, 3.4.21.103, 3.4.21.106, 3.4.21.107, 3.4.21.108, 3.4.21.109, 3.4.21.112, 3.4.21.117, 3.4.21.118, 3.4.21.12, 3.4.21.19, 3.4.21.2, 3.4.21.20, 3.4.21.25, 3.4.21.26, 3.4.21.3, 3.4.21.34, 3.4.21.35, 3.4.21.36, 3.4.21.37, 3.4.21.39, 3.4.21.4, 3.4.21.48, 3.4.21.49, 3.4.21.50, 3.4.21.53, 3.4.21.57, 3.4.21.59, 3.4.21.61, 3.4.21.62, 3.4.21.63, 3.4.21.64, 3.4.21.65, 3.4.21.66, 3.4.21.67, 3.4.21.70, 3.4.21.71, 3.4.21.76, 3.4.21.78, 3.4.21.79, 3.4.21.80, 3.4.21.81, 3.4.21.82, 3.4.21.90, 3.4.21.91, 3.4.21.92, 3.4.21.93, 3.4.21.94, 3.4.21.96, 3.4.21.97, 3.4.21.99, 3.4.22.1, 3.4.22.10, 3.4.22.15, 3.4.22.16, 3.4.22.2, 3.4.22.25, 3.4.22.27, 3.4.22.3, 3.4.22.30, 3.4.22.31, 3.4.22.32, 3.4.22.33, 3.4.22.34, 3.4.22.35, 3.4.22.37, 3.4.22.38, 3.4.22.39, 3.4.22.41, 3.4.22.42, 3.4.22.43, 3.4.22.44, 3.4.22.46, 3.4.22.47, 3.4.22.48, 3.4.22.50, 3.4.22.51, 3.4.22.52, 3.4.22.6, 3.4.22.67, 3.4.22.7, 3.4.22.8, 3.4.23.1, 3.4.23.12, 3.4.23.16, 3.4.23.18, 3.4.23.19, 3.4.23.2, 3.4.23.20, 3.4.23.21, 3.4.23.22, 3.4.23.23, 3.4.23.24, 3.4.23.25, 3.4.23.26, 3.4.23.28, 3.4.23.29, 3.4.23.3, 3.4.23.30, 3.4.23.31, 3.4.23.32, 3.4.23.34, 3.4.23.40, 3.4.23.41, 3.4.23.42, 3.4.23.44, 3.4.23.47, 3.4.23.49, 3.4.23.5, 3.4.24.1, 3.4.24.11, 3.4.24.12, 3.4.24.15, 3.4.24.17, 3.4.24.18, 3.4.24.20, 3.4.24.21, 3.4.24.22, 3.4.24.23, 3.4.24.24, 3.4.24.25, 3.4.24.26, 3.4.24.27, 3.4.24.28, 3.4.24.29, 3.4.24.30, 3.4.24.31, 3.4.24.33, 3.4.24.34, 3.4.24.35, 3.4.24.36, 3.4.24.37, 3.4.24.38, 3.4.24.39, 3.4.24.40, 3.4.24.41, 3.4.24.42, 3.4.24.43, 3.4.24.44, 3.4.24.45, 3.4.24.46, 3.4.24.47, 3.4.24.48, 3.4.24.49, 3.4.24.50, 3.4.24.51, 3.4.24.52, 3.4.24.53, 3.4.24.54, 3.4.24.6, 3.4.24.60, 3.4.24.61, 3.4.24.62, 3.4.24.63, 3.4.24.65, 3.4.24.66, 3.4.24.67, 3.4.24.69, 3.4.24.72, 3.4.24.73, 3.4.24.74, 3.4.24.78, 3.4.24.81, 3.4.24.83, 3.4.24.85, 3.4.25.1, 5.3.4.1
   protein polypeptide chain ⇌ a peptide  (intracellular)
   Genes: MetaCyc_GJB4_1503_MONOMER or MetaCyc_GJB4_1977_MONOMER or MetaCyc_GJB4_2042_MONOMER or MetaCyc_GJB4_2045_MONOMER

376. MNXR61741_i, EC 3.4.11.-, 3.4.11.13, 3.4.11.22, 3.4.11.23
   H2O + protein polypeptide chain ⇌ an L-amino acid + a peptide  (intracellular)
   Genes: MetaCyc_GJB4_1112_MONOMER or MetaCyc_GJB4_1587_MONOMER

377. MNXR61739_i, EC 3.4.11.1, 3.4.11.14, 3.4.11.16, 3.4.11.9, 3.4.16.5, 3.4.17.1, 3.4.17.18, 3.4.17.19
   H2O + a peptide ⇌ an L-amino acid + a peptide  (intracellular)
   Genes: MetaCyc_GJB4_1112_MONOMER or MetaCyc_GJB4_1587_MONOMER or MetaCyc_GJB4_225_MONOMER

378. MNXR61856_i, EC 3.4.19.1
   2 H(+) + an N-acylated amino acid + a peptide ⇌ an N-acylated peptide + H2O  (intracellular)
   Genes: MetaCyc_GJB4_1422_MONOMER or MetaCyc_GJB4_1836_MONOMER

379. MNXR61752_i, EC 3.4.14.1
   dipeptide ⇌ a peptide  (intracellular)
   Genes: MetaCyc_GJB4_1422_MONOMER or MetaCyc_GJB4_1836_MONOMER

380. MNXR61805_i, EC 3.4.24.3, 3.4.24.7
   a peptide ⇌ a collagen  (intracellular)
   Genes: MetaCyc_GJB4_1117_MONOMER

381. MNXR61767_i, EC 3.4.19.3, 3.4.19.6
   H2O + a 5-oxoprolyl-peptide ⇌ a peptide + 5-oxo-L-prolinate  (intracellular)
   Genes: MetaCyc_GJB4_1114_MONOMER

382. MNXR61786_i, EC 3.4.21.89
   H2O + a peptide with a leader sequence ⇌ a leader sequence + a peptide  (intracellular)
   Genes: MetaCyc_GJB4_528_MONOMER or MetaCyc_GJB4_1053_MONOMER

383. MNXR61747_i, EC 3.4.11.5
   L-proline + a peptide ⇌ a L-prolyl peptide + H2O  (intracellular)
   Genes: MetaCyc_GJB4_1016_MONOMER

384. MNXR61783_i, EC 3.4.21.83, 3.4.24.16, 3.4.24.70
   oligopeptide ⇌ a peptide  (intracellular)
   Genes: MetaCyc_GJB4_1012_MONOMER

385. MNXR61857_i, EC 1.3.8.-
   an oxidized electron-transfer flavoprotein + a 2,3,4-saturated fatty acyl CoA ⇌ a reduced electron-transfer flavoprotein + a trans-2-enoyl-CoA  (intracellular)

386. MNXR20332_i, EC 5.3.3.8
   a cis-3-enoyl-CoA ⇌ a trans-2-enoyl-CoA  (intracellular)
   Genes: MetaCyc_GJB4_74_MONOMER

387. MNXR37110_i, EC 6.3.2.17
   ATP + an N10-formyl-tetrahydrofolate + L-glutamate ⇌ ADP + an N10-formyl-tetrahydrofolate + phosphate  (intracellular)
   Genes: MetaCyc_GJB4_227_MONOMER

388. MNXR37935_i, EC 6.3.2.17
   a 5,10-methylene-tetrahydrofolate + ATP + L-glutamate ⇌ a 5,10-methylene-tetrahydrofolate + ADP + phosphate  (intracellular)
   Genes: MetaCyc_GJB4_227_MONOMER

389. MNXR37108_i, EC 6.3.2.17
   a tetrahydrofolate-glutamate + ATP + L-glutamate ⇌ a tetrahydrofolate-glutamate + ADP + phosphate  (intracellular)
   Genes: MetaCyc_GJB4_227_MONOMER

390. MNXR444_i, EC 4.2.1.3
   H2O + cis-aconitate(3-) ⇌ D-threo-isocitrate(3-)  (intracellular)
   Genes: MetaCyc_GJB4_273_MONOMER

391. RXN-14047
   citrate ⇌ D-threo-isocitrate(3-)  (intracellular)
   Genes: MetaCyc_GJB4_273_MONOMER

392. MNXR62758_i, EC 2.7.7.63
   AMP + a [glycine-cleavage complex H protein] N6-lipoyl-L-lysine ⇌ an apo glycine-cleavage complex H protein + lipoyl-AMP(1-)  (intracellular)
   Genes: MetaCyc_GJB4_1010_MONOMER

393. MNXR63595_i, EC 2.7.7.63
   AMP + a [lipoyl-carrier protein] N6-lipoyl-L-lysine ⇌ lipoyl-AMP(1-) + lipoylprotein  (intracellular)
   Genes: MetaCyc_GJB4_1010_MONOMER

394. MNXR21191_i, EC 3.2.2.28
   uracil + a DNA containing abasic site ⇌ a DNA containing a mismatch + H2O  (intracellular)
   Genes: MetaCyc_GJB4_894_MONOMER

395. MNXR21192_i, EC 3.2.2.29
   thymine + a DNA containing abasic site ⇌ a DNA containing a mismatch + H2O  (intracellular)
   Genes: MetaCyc_GJB4_894_MONOMER

396. MNXR24137_i, EC 3.2.2.27
   uracil + an AP(apurinic or apyrimidinic) site created by glycosylic bond cleavage ⇌ a DNA with uracil  (intracellular)
   Genes: MetaCyc_GJB4_2060_MONOMER

397. MNXR61999_i, EC 1.1.2.3
   (S)-lactate + 2 ferricytochrome c ⇌ 2 a reduced c-type cytochrome + pyruvate  (intracellular)
   Genes: MetaCyc_GJB4_172_MONOMER

398. GTP 7,8-8,9-dihydrolase, EC 3.5.4.16
   H2O + GTP ⇌ H(+) + formate + 7,8-dihydroneopterin 3'-triphosphate(4-)  (intracellular)
   Genes: MetaCyc_GJB4_1917_MONOMER

399. MNXR22800_i
   2 a biotinylated [BCCP monomer] ⇌ a biotinylated [BCCP dimer]  (intracellular)

400. citrate hydroxymutase, EC 4.2.1.3
   isocitrate(3-) ⇌ citrate  (intracellular)
   Genes: BLD_0264

401. 3-isopropylmalate dehydratase, EC 4.2.1.33
   (2S)-2-isopropylmalate(2-) ⇌ (2R,3S)-3-isopropylmalate(2-)  (intracellular)
   Genes: BLD_1596 or BLD_1597 or MetaCyc_GJB4_1649_MONOMER or MetaCyc_GJB4_1650_MONOMER

402. MNXR61732_i, EC 3.2.1.96
   H2O + a glycopeptide-D-mannosyl-N4-(N-acetyl-D-glucosaminyl)2-asparagine ⇌ a glycopeptide-D-mannosyl-N4-N-acetyl-D-glucosamine + N-acetyl-D-glucosamine-asparagine  (intracellular)
   Genes: MetaCyc_GJB4_206_MONOMER

403. MNXR2316_i, EC 6.3.3.2
   (6R)-5,10-methenyltetrahydrofolate + ADP + phosphate ⇌ (6S)-5-formyltetrahydrofolate(2-) + ATP  (intracellular)
   Genes: MetaCyc_GJB4_1732_MONOMER

404. MNXR62348_i, EC 3.4.16.4
   a peptidoglycan dimer (meso-diaminopimelate containing) + 2 H2O ⇌ a peptidoglycan with D,D cross-links (meso-diaminopimelate containing) + 2 D-alanine zwitterion + Undecaprenyl diphosphate  (intracellular)
   Genes: MetaCyc_GJB4_1912_MONOMER

405. MNXR62358_i, EC 3.4.16.4
   H(+) + a peptidoglycan with D,D cross-link (E. faecium) + 4 D-alanine zwitterion + Undecaprenyl diphosphate ⇌ 2 a peptidoglycan dimer (E. faeciums) + 3 H2O  (intracellular)
   Genes: MetaCyc_GJB4_1912_MONOMER

406. MNXR21182_i
   4 H2O + 2 a peptidoglycan dimer (mycobacteria) ⇌ H(+) + a peptidoglycan with D,D cross-links (mycobacteria) + 4 D-alanine zwitterion + ω, mono-trans,octa-cis-decaprenyl diphosphate  (intracellular)
   Genes: MetaCyc_GJB4_1008_MONOMER

407. MNXR21372_i, EC 2.4.1.-
   H(+) + ω, mono-trans,octa-cis-decaprenyl diphosphate + a peptidoglycan dimer (mycobacteria) ⇌ 2 N-acetylglucosamine--N-acetylmuramyl-(pentapeptide) pyrophosphoryl-decaprenol  (intracellular)
   Genes: MetaCyc_GJB4_1008_MONOMER

408. MNXR62270_i, EC 2.4.1.227
   H(+) + N-acetylglucosamine--N-acetylmuramyl-(pentapeptide) pyrophosphoryl-decaprenol + UDP ⇌ N-acetylmuramoyl-pentapeptide-diphospho-decaprenol + UDP-N-acetyl-alpha-D-glucosamine(2-)  (intracellular)
   Genes: MetaCyc_GJB4_188_MONOMER

409. MNXR62269_i, EC 2.7.8.-
   UDP-N-acetylmuramoyl-L-alanyl-D-glutamyl-6-carboxy-L-lysyl-D-alanyl-D-alanine + trans,octacis-decaprenyl phosphate ⇌ N-acetylmuramoyl-pentapeptide-diphospho-decaprenol + UMP(2-)  (intracellular)
   Genes: MetaCyc_GJB4_185_MONOMER

410. MNXR37391_i, EC 2.7.8.13
   ditrans,octacis-undecaprenyl phosphate + UDP-N-acetylmuramoyl-L-alanyl-γ-D-glutamyl-L-lysyl-D-alanine ⇌ N-acetylmuramoyl-L-alanyl-γ-D-glutamyl-L-lysyl- D-alanyl-diphosphoundecaprenol + UMP(2-)  (intracellular)
   Genes: MetaCyc_GJB4_185_MONOMER

411. MNXR62354_i, EC 2.4.1.227
   H(+) + N-acetylmuramoyl-L-alanyl-D-glutamyl-L-lysyl-D-alanine-diphosphoundecaprenyl-N-acetylglucosamine + UDP ⇌ N-acetylmuramoyl-L-alanyl-γ-D-glutamyl-L-lysyl- D-alanyl-diphosphoundecaprenol + UDP-N-acetyl-alpha-D-glucosamine(2-)  (intracellular)
   Genes: MetaCyc_GJB4_188_MONOMER